modelKMX_PHO (edkerk/pcSecYeastSpecies): Reactions with no subsystem (part 94 of 106)
Organism: an organism or community that the file does not name
17128 reactions and 738 genes.

16201. r_KLMA_20562_peptide_translation
   493 ATP + 986 H2O + 493 GTP + 14 Val-tRNA(Val) + 19 Ile-tRNA(Ile) + 17 Leu-tRNA(Leu) + Trp-tRNA(Trp) + 8 Met-tRNA(Met) + 3 Cys-tRNA(Cys) + 7 His-tRNA(His) + 10 Tyr-tRNA(Tyr) + 12 Ala-tRNA(Ala) + 16 Asn-tRNA(Asn) + 13 Gln-tRNA(Gln) + 11 Gly-tRNA(Gly) + 10 Lys-tRNA(Lys) + 11 Phe-tRNA(Phe) + 13 Pro-tRNA(Pro) + 24 Ser-tRNA(Ser) + 19 Thr-tRNA(Thr) + 12 Asp-tRNA(Asp) + 11 s_0428 + 15 s_0748 → 986 H+ + 493 ADP + 986 phosphate + 493 GDP + 14 tRNA(Val), cytoplasmic + 19 tRNA(Ile), cytoplasmic + 17 tRNA(Leu), cytoplasmic + tRNA(Trp), cytoplasmic + 8 tRNA(Met), cytoplasmic + 3 tRNA(Cys), cytoplasmic + 7 tRNA(His), cytoplasmic + 10 tRNA(Tyr), cytoplasmic + 12 tRNA(Ala), cytoplasmic + 16 tRNA(Asn), cytoplasmic + 13 tRNA(Gln), cytoplasmic + 11 tRNA(Gly), cytoplasmic + 10 tRNA(Lys), cytoplasmic + 11 tRNA(Phe), cytoplasmic + 13 tRNA(Pro), cytoplasmic + 24 tRNA(Ser), cytoplasmic + 19 tRNA(Thr), cytoplasmic + 12 tRNA(Asp), cytoplasmic + 11 s_1583 + 15 s_1591 + KLMA 20562 peptide  (cytoplasm)

16202. r_KLMA_20650_peptide_translation
   701 ATP + 1402 H2O + 701 GTP + 18 Val-tRNA(Val) + 22 Ile-tRNA(Ile) + 36 Leu-tRNA(Leu) + 2 Trp-tRNA(Trp) + 15 Met-tRNA(Met) + 7 Cys-tRNA(Cys) + 5 His-tRNA(His) + 7 Tyr-tRNA(Tyr) + 20 Ala-tRNA(Ala) + 16 Asn-tRNA(Asn) + 16 Gln-tRNA(Gln) + 24 Gly-tRNA(Gly) + 26 Lys-tRNA(Lys) + 17 Phe-tRNA(Phe) + 12 Pro-tRNA(Pro) + 27 Ser-tRNA(Ser) + 21 Thr-tRNA(Thr) + 27 Asp-tRNA(Asp) + 8 s_0428 + 24 s_0748 → 1402 H+ + 701 ADP + 1402 phosphate + 701 GDP + 18 tRNA(Val), cytoplasmic + 22 tRNA(Ile), cytoplasmic + 36 tRNA(Leu), cytoplasmic + 2 tRNA(Trp), cytoplasmic + 15 tRNA(Met), cytoplasmic + 7 tRNA(Cys), cytoplasmic + 5 tRNA(His), cytoplasmic + 7 tRNA(Tyr), cytoplasmic + 20 tRNA(Ala), cytoplasmic + 16 tRNA(Asn), cytoplasmic + 16 tRNA(Gln), cytoplasmic + 24 tRNA(Gly), cytoplasmic + 26 tRNA(Lys), cytoplasmic + 17 tRNA(Phe), cytoplasmic + 12 tRNA(Pro), cytoplasmic + 27 tRNA(Ser), cytoplasmic + 21 tRNA(Thr), cytoplasmic + 27 tRNA(Asp), cytoplasmic + 8 s_1583 + 24 s_1591 + KLMA 20650 peptide  (cytoplasm)

16203. r_KLMA_20651_peptide_translation
   627 ATP + 1254 H2O + 627 GTP + 30 Val-tRNA(Val) + 9 Ile-tRNA(Ile) + 17 Leu-tRNA(Leu) + 3 Trp-tRNA(Trp) + 4 Met-tRNA(Met) + His-tRNA(His) + Tyr-tRNA(Tyr) + 13 Ala-tRNA(Ala) + 20 Asn-tRNA(Asn) + 15 Gln-tRNA(Gln) + 4 Gly-tRNA(Gly) + 37 Lys-tRNA(Lys) + 7 Phe-tRNA(Phe) + 12 Pro-tRNA(Pro) + 26 Ser-tRNA(Ser) + 24 Thr-tRNA(Thr) + 13 Asp-tRNA(Asp) + 7 s_0428 + 70 s_0748 → 1254 H+ + 627 ADP + 1254 phosphate + 627 GDP + 30 tRNA(Val), cytoplasmic + 9 tRNA(Ile), cytoplasmic + 17 tRNA(Leu), cytoplasmic + 3 tRNA(Trp), cytoplasmic + 4 tRNA(Met), cytoplasmic + tRNA(His), cytoplasmic + tRNA(Tyr), cytoplasmic + 13 tRNA(Ala), cytoplasmic + 20 tRNA(Asn), cytoplasmic + 15 tRNA(Gln), cytoplasmic + 4 tRNA(Gly), cytoplasmic + 37 tRNA(Lys), cytoplasmic + 7 tRNA(Phe), cytoplasmic + 12 tRNA(Pro), cytoplasmic + 26 tRNA(Ser), cytoplasmic + 24 tRNA(Thr), cytoplasmic + 13 tRNA(Asp), cytoplasmic + 7 s_1583 + 70 s_1591 + KLMA 20651 peptide  (cytoplasm)

16204. r_KLMA_20667_peptide_translation
   1105 ATP + 2210 H2O + 1105 GTP + 33 Val-tRNA(Val) + 25 Ile-tRNA(Ile) + 48 Leu-tRNA(Leu) + 12 Trp-tRNA(Trp) + 10 Met-tRNA(Met) + 15 Cys-tRNA(Cys) + 6 His-tRNA(His) + 18 Tyr-tRNA(Tyr) + 23 Ala-tRNA(Ala) + 38 Asn-tRNA(Asn) + 21 Gln-tRNA(Gln) + 24 Gly-tRNA(Gly) + 45 Lys-tRNA(Lys) + 40 Phe-tRNA(Phe) + 18 Pro-tRNA(Pro) + 42 Ser-tRNA(Ser) + 30 Thr-tRNA(Thr) + 42 Asp-tRNA(Asp) + 19 s_0428 + 43 s_0748 → 2210 H+ + 1105 ADP + 2210 phosphate + 1105 GDP + 33 tRNA(Val), cytoplasmic + 25 tRNA(Ile), cytoplasmic + 48 tRNA(Leu), cytoplasmic + 12 tRNA(Trp), cytoplasmic + 10 tRNA(Met), cytoplasmic + 15 tRNA(Cys), cytoplasmic + 6 tRNA(His), cytoplasmic + 18 tRNA(Tyr), cytoplasmic + 23 tRNA(Ala), cytoplasmic + 38 tRNA(Asn), cytoplasmic + 21 tRNA(Gln), cytoplasmic + 24 tRNA(Gly), cytoplasmic + 45 tRNA(Lys), cytoplasmic + 40 tRNA(Phe), cytoplasmic + 18 tRNA(Pro), cytoplasmic + 42 tRNA(Ser), cytoplasmic + 30 tRNA(Thr), cytoplasmic + 42 tRNA(Asp), cytoplasmic + 19 s_1583 + 43 s_1591 + KLMA 20667 peptide  (cytoplasm)

16205. r_KLMA_20714_peptide_translation
   1069 ATP + 2138 H2O + 1069 GTP + 30 Val-tRNA(Val) + 35 Ile-tRNA(Ile) + 32 Leu-tRNA(Leu) + 48 Met-tRNA(Met) + 4 Cys-tRNA(Cys) + 5 His-tRNA(His) + 6 Tyr-tRNA(Tyr) + 32 Ala-tRNA(Ala) + 26 Asn-tRNA(Asn) + 40 Gln-tRNA(Gln) + 46 Gly-tRNA(Gly) + 48 Lys-tRNA(Lys) + 24 Phe-tRNA(Phe) + 21 Pro-tRNA(Pro) + 39 Ser-tRNA(Ser) + 31 Thr-tRNA(Thr) + 24 Asp-tRNA(Asp) + 14 s_0428 + 29 s_0748 → 2138 H+ + 1069 ADP + 2138 phosphate + 1069 GDP + 30 tRNA(Val), cytoplasmic + 35 tRNA(Ile), cytoplasmic + 32 tRNA(Leu), cytoplasmic + 48 tRNA(Met), cytoplasmic + 4 tRNA(Cys), cytoplasmic + 5 tRNA(His), cytoplasmic + 6 tRNA(Tyr), cytoplasmic + 32 tRNA(Ala), cytoplasmic + 26 tRNA(Asn), cytoplasmic + 40 tRNA(Gln), cytoplasmic + 46 tRNA(Gly), cytoplasmic + 48 tRNA(Lys), cytoplasmic + 24 tRNA(Phe), cytoplasmic + 21 tRNA(Pro), cytoplasmic + 39 tRNA(Ser), cytoplasmic + 31 tRNA(Thr), cytoplasmic + 24 tRNA(Asp), cytoplasmic + 14 s_1583 + 29 s_1591 + KLMA 20714 peptide  (cytoplasm)

16206. r_KLMA_30033_peptide_translation
   2043 ATP + 4086 H2O + 2043 GTP + 72 Val-tRNA(Val) + 59 Ile-tRNA(Ile) + 99 Leu-tRNA(Leu) + 6 Trp-tRNA(Trp) + 13 Met-tRNA(Met) + 7 Cys-tRNA(Cys) + 17 His-tRNA(His) + 30 Tyr-tRNA(Tyr) + 59 Ala-tRNA(Ala) + 55 Asn-tRNA(Asn) + 43 Gln-tRNA(Gln) + 72 Gly-tRNA(Gly) + 78 Lys-tRNA(Lys) + 59 Phe-tRNA(Phe) + 54 Pro-tRNA(Pro) + 61 Ser-tRNA(Ser) + 54 Thr-tRNA(Thr) + 77 Asp-tRNA(Asp) + 31 s_0428 + 75 s_0748 → 4086 H+ + 2043 ADP + 4086 phosphate + 2043 GDP + 72 tRNA(Val), cytoplasmic + 59 tRNA(Ile), cytoplasmic + 99 tRNA(Leu), cytoplasmic + 6 tRNA(Trp), cytoplasmic + 13 tRNA(Met), cytoplasmic + 7 tRNA(Cys), cytoplasmic + 17 tRNA(His), cytoplasmic + 30 tRNA(Tyr), cytoplasmic + 59 tRNA(Ala), cytoplasmic + 55 tRNA(Asn), cytoplasmic + 43 tRNA(Gln), cytoplasmic + 72 tRNA(Gly), cytoplasmic + 78 tRNA(Lys), cytoplasmic + 59 tRNA(Phe), cytoplasmic + 54 tRNA(Pro), cytoplasmic + 61 tRNA(Ser), cytoplasmic + 54 tRNA(Thr), cytoplasmic + 77 tRNA(Asp), cytoplasmic + 31 s_1583 + 75 s_1591 + KLMA 30033 peptide  (cytoplasm)

16207. r_KLMA_30095_peptide_translation
   309 ATP + 618 H2O + 309 GTP + 13 Val-tRNA(Val) + Ile-tRNA(Ile) + 11 Leu-tRNA(Leu) + 6 Met-tRNA(Met) + His-tRNA(His) + 3 Tyr-tRNA(Tyr) + 13 Ala-tRNA(Ala) + 4 Asn-tRNA(Asn) + Gln-tRNA(Gln) + 19 Gly-tRNA(Gly) + 28 Lys-tRNA(Lys) + 4 Phe-tRNA(Phe) + 7 Pro-tRNA(Pro) + 15 Ser-tRNA(Ser) + 11 Thr-tRNA(Thr) + 5 Asp-tRNA(Asp) + 8 s_0428 + 4 s_0748 → 618 H+ + 309 ADP + 618 phosphate + 309 GDP + 13 tRNA(Val), cytoplasmic + tRNA(Ile), cytoplasmic + 11 tRNA(Leu), cytoplasmic + 6 tRNA(Met), cytoplasmic + tRNA(His), cytoplasmic + 3 tRNA(Tyr), cytoplasmic + 13 tRNA(Ala), cytoplasmic + 4 tRNA(Asn), cytoplasmic + tRNA(Gln), cytoplasmic + 19 tRNA(Gly), cytoplasmic + 28 tRNA(Lys), cytoplasmic + 4 tRNA(Phe), cytoplasmic + 7 tRNA(Pro), cytoplasmic + 15 tRNA(Ser), cytoplasmic + 11 tRNA(Thr), cytoplasmic + 5 tRNA(Asp), cytoplasmic + 8 s_1583 + 4 s_1591 + KLMA 30095 peptide  (cytoplasm)

16208. r_KLMA_30117_peptide_translation
   1417 ATP + 2834 H2O + 1417 GTP + 54 Val-tRNA(Val) + 53 Ile-tRNA(Ile) + 89 Leu-tRNA(Leu) + 4 Trp-tRNA(Trp) + 25 Met-tRNA(Met) + 12 Cys-tRNA(Cys) + 13 His-tRNA(His) + 16 Tyr-tRNA(Tyr) + 35 Ala-tRNA(Ala) + 48 Asn-tRNA(Asn) + 26 Gln-tRNA(Gln) + 18 Gly-tRNA(Gly) + 45 Lys-tRNA(Lys) + 25 Phe-tRNA(Phe) + 24 Pro-tRNA(Pro) + 60 Ser-tRNA(Ser) + 32 Thr-tRNA(Thr) + 54 Asp-tRNA(Asp) + 30 s_0428 + 45 s_0748 → 2834 H+ + 1417 ADP + 2834 phosphate + 1417 GDP + 54 tRNA(Val), cytoplasmic + 53 tRNA(Ile), cytoplasmic + 89 tRNA(Leu), cytoplasmic + 4 tRNA(Trp), cytoplasmic + 25 tRNA(Met), cytoplasmic + 12 tRNA(Cys), cytoplasmic + 13 tRNA(His), cytoplasmic + 16 tRNA(Tyr), cytoplasmic + 35 tRNA(Ala), cytoplasmic + 48 tRNA(Asn), cytoplasmic + 26 tRNA(Gln), cytoplasmic + 18 tRNA(Gly), cytoplasmic + 45 tRNA(Lys), cytoplasmic + 25 tRNA(Phe), cytoplasmic + 24 tRNA(Pro), cytoplasmic + 60 tRNA(Ser), cytoplasmic + 32 tRNA(Thr), cytoplasmic + 54 tRNA(Asp), cytoplasmic + 30 s_1583 + 45 s_1591 + KLMA 30117 peptide  (cytoplasm)

16209. r_KLMA_30127_peptide_translation
   431 ATP + 862 H2O + 431 GTP + 16 Val-tRNA(Val) + 16 Ile-tRNA(Ile) + 15 Leu-tRNA(Leu) + 2 Trp-tRNA(Trp) + 8 Met-tRNA(Met) + 3 Cys-tRNA(Cys) + His-tRNA(His) + 5 Tyr-tRNA(Tyr) + 13 Ala-tRNA(Ala) + 9 Asn-tRNA(Asn) + 6 Gln-tRNA(Gln) + 19 Gly-tRNA(Gly) + 18 Lys-tRNA(Lys) + 10 Phe-tRNA(Phe) + 2 Pro-tRNA(Pro) + 16 Ser-tRNA(Ser) + 17 Thr-tRNA(Thr) + 17 Asp-tRNA(Asp) + 10 s_0428 + 12 s_0748 → 862 H+ + 431 ADP + 862 phosphate + 431 GDP + 16 tRNA(Val), cytoplasmic + 16 tRNA(Ile), cytoplasmic + 15 tRNA(Leu), cytoplasmic + 2 tRNA(Trp), cytoplasmic + 8 tRNA(Met), cytoplasmic + 3 tRNA(Cys), cytoplasmic + tRNA(His), cytoplasmic + 5 tRNA(Tyr), cytoplasmic + 13 tRNA(Ala), cytoplasmic + 9 tRNA(Asn), cytoplasmic + 6 tRNA(Gln), cytoplasmic + 19 tRNA(Gly), cytoplasmic + 18 tRNA(Lys), cytoplasmic + 10 tRNA(Phe), cytoplasmic + 2 tRNA(Pro), cytoplasmic + 16 tRNA(Ser), cytoplasmic + 17 tRNA(Thr), cytoplasmic + 17 tRNA(Asp), cytoplasmic + 10 s_1583 + 12 s_1591 + KLMA 30127 peptide  (cytoplasm)

16210. r_KLMA_30141_peptide_translation
   401 ATP + 802 H2O + 401 GTP + 23 Val-tRNA(Val) + 6 Ile-tRNA(Ile) + 21 Leu-tRNA(Leu) + 2 Trp-tRNA(Trp) + 2 Met-tRNA(Met) + 3 Cys-tRNA(Cys) + 5 His-tRNA(His) + 10 Tyr-tRNA(Tyr) + 7 Ala-tRNA(Ala) + 12 Asn-tRNA(Asn) + 9 Gln-tRNA(Gln) + 11 Gly-tRNA(Gly) + 8 Lys-tRNA(Lys) + 15 Phe-tRNA(Phe) + 4 Pro-tRNA(Pro) + 12 Ser-tRNA(Ser) + 13 Thr-tRNA(Thr) + 13 Asp-tRNA(Asp) + 13 s_0428 + 11 s_0748 → 802 H+ + 401 ADP + 802 phosphate + 401 GDP + 23 tRNA(Val), cytoplasmic + 6 tRNA(Ile), cytoplasmic + 21 tRNA(Leu), cytoplasmic + 2 tRNA(Trp), cytoplasmic + 2 tRNA(Met), cytoplasmic + 3 tRNA(Cys), cytoplasmic + 5 tRNA(His), cytoplasmic + 10 tRNA(Tyr), cytoplasmic + 7 tRNA(Ala), cytoplasmic + 12 tRNA(Asn), cytoplasmic + 9 tRNA(Gln), cytoplasmic + 11 tRNA(Gly), cytoplasmic + 8 tRNA(Lys), cytoplasmic + 15 tRNA(Phe), cytoplasmic + 4 tRNA(Pro), cytoplasmic + 12 tRNA(Ser), cytoplasmic + 13 tRNA(Thr), cytoplasmic + 13 tRNA(Asp), cytoplasmic + 13 s_1583 + 11 s_1591 + KLMA 30141 peptide  (cytoplasm)

16211. r_KLMA_30171_peptide_translation
   1241 ATP + 2482 H2O + 1241 GTP + 29 Val-tRNA(Val) + 57 Ile-tRNA(Ile) + 69 Leu-tRNA(Leu) + 3 Trp-tRNA(Trp) + 13 Met-tRNA(Met) + 2 Cys-tRNA(Cys) + 11 His-tRNA(His) + 24 Tyr-tRNA(Tyr) + 20 Ala-tRNA(Ala) + 37 Asn-tRNA(Asn) + 35 Gln-tRNA(Gln) + 20 Gly-tRNA(Gly) + 52 Lys-tRNA(Lys) + 29 Phe-tRNA(Phe) + 25 Pro-tRNA(Pro) + 66 Ser-tRNA(Ser) + 25 Thr-tRNA(Thr) + 37 Asp-tRNA(Asp) + 27 s_0428 + 39 s_0748 → 2482 H+ + 1241 ADP + 2482 phosphate + 1241 GDP + 29 tRNA(Val), cytoplasmic + 57 tRNA(Ile), cytoplasmic + 69 tRNA(Leu), cytoplasmic + 3 tRNA(Trp), cytoplasmic + 13 tRNA(Met), cytoplasmic + 2 tRNA(Cys), cytoplasmic + 11 tRNA(His), cytoplasmic + 24 tRNA(Tyr), cytoplasmic + 20 tRNA(Ala), cytoplasmic + 37 tRNA(Asn), cytoplasmic + 35 tRNA(Gln), cytoplasmic + 20 tRNA(Gly), cytoplasmic + 52 tRNA(Lys), cytoplasmic + 29 tRNA(Phe), cytoplasmic + 25 tRNA(Pro), cytoplasmic + 66 tRNA(Ser), cytoplasmic + 25 tRNA(Thr), cytoplasmic + 37 tRNA(Asp), cytoplasmic + 27 s_1583 + 39 s_1591 + KLMA 30171 peptide  (cytoplasm)

16212. r_KLMA_30180_peptide_translation
   485 ATP + 970 H2O + 485 GTP + 9 Val-tRNA(Val) + 10 Ile-tRNA(Ile) + 17 Leu-tRNA(Leu) + 2 Trp-tRNA(Trp) + 3 Met-tRNA(Met) + 4 His-tRNA(His) + 3 Tyr-tRNA(Tyr) + 26 Ala-tRNA(Ala) + 12 Asn-tRNA(Asn) + 10 Gln-tRNA(Gln) + 13 Gly-tRNA(Gly) + 17 Lys-tRNA(Lys) + 9 Phe-tRNA(Phe) + 6 Pro-tRNA(Pro) + 18 Ser-tRNA(Ser) + 7 Thr-tRNA(Thr) + 26 Asp-tRNA(Asp) + 10 s_0428 + 40 s_0748 → 970 H+ + 485 ADP + 970 phosphate + 485 GDP + 9 tRNA(Val), cytoplasmic + 10 tRNA(Ile), cytoplasmic + 17 tRNA(Leu), cytoplasmic + 2 tRNA(Trp), cytoplasmic + 3 tRNA(Met), cytoplasmic + 4 tRNA(His), cytoplasmic + 3 tRNA(Tyr), cytoplasmic + 26 tRNA(Ala), cytoplasmic + 12 tRNA(Asn), cytoplasmic + 10 tRNA(Gln), cytoplasmic + 13 tRNA(Gly), cytoplasmic + 17 tRNA(Lys), cytoplasmic + 9 tRNA(Phe), cytoplasmic + 6 tRNA(Pro), cytoplasmic + 18 tRNA(Ser), cytoplasmic + 7 tRNA(Thr), cytoplasmic + 26 tRNA(Asp), cytoplasmic + 10 s_1583 + 40 s_1591 + KLMA 30180 peptide  (cytoplasm)

16213. r_KLMA_30206_peptide_translation
   377 ATP + 754 H2O + 377 GTP + 15 Val-tRNA(Val) + 16 Ile-tRNA(Ile) + 22 Leu-tRNA(Leu) + 2 Trp-tRNA(Trp) + 4 Met-tRNA(Met) + 2 Cys-tRNA(Cys) + His-tRNA(His) + 6 Tyr-tRNA(Tyr) + 8 Ala-tRNA(Ala) + 13 Asn-tRNA(Asn) + 13 Gln-tRNA(Gln) + 6 Gly-tRNA(Gly) + 7 Lys-tRNA(Lys) + 11 Phe-tRNA(Phe) + 4 Pro-tRNA(Pro) + 14 Ser-tRNA(Ser) + 11 Thr-tRNA(Thr) + 11 Asp-tRNA(Asp) + 6 s_0428 + 16 s_0748 → 754 H+ + 377 ADP + 754 phosphate + 377 GDP + 15 tRNA(Val), cytoplasmic + 16 tRNA(Ile), cytoplasmic + 22 tRNA(Leu), cytoplasmic + 2 tRNA(Trp), cytoplasmic + 4 tRNA(Met), cytoplasmic + 2 tRNA(Cys), cytoplasmic + tRNA(His), cytoplasmic + 6 tRNA(Tyr), cytoplasmic + 8 tRNA(Ala), cytoplasmic + 13 tRNA(Asn), cytoplasmic + 13 tRNA(Gln), cytoplasmic + 6 tRNA(Gly), cytoplasmic + 7 tRNA(Lys), cytoplasmic + 11 tRNA(Phe), cytoplasmic + 4 tRNA(Pro), cytoplasmic + 14 tRNA(Ser), cytoplasmic + 11 tRNA(Thr), cytoplasmic + 11 tRNA(Asp), cytoplasmic + 6 s_1583 + 16 s_1591 + KLMA 30206 peptide  (cytoplasm)

16214. r_KLMA_30210_peptide_translation
   3427 ATP + 6854 H2O + 3427 GTP + 85 Val-tRNA(Val) + 134 Ile-tRNA(Ile) + 162 Leu-tRNA(Leu) + 16 Trp-tRNA(Trp) + 42 Met-tRNA(Met) + 56 Cys-tRNA(Cys) + 56 His-tRNA(His) + 68 Tyr-tRNA(Tyr) + 57 Ala-tRNA(Ala) + 99 Asn-tRNA(Asn) + 68 Gln-tRNA(Gln) + 62 Gly-tRNA(Gly) + 107 Lys-tRNA(Lys) + 118 Phe-tRNA(Phe) + 58 Pro-tRNA(Pro) + 172 Ser-tRNA(Ser) + 92 Thr-tRNA(Thr) + 87 Asp-tRNA(Asp) + 75 s_0428 + 99 s_0748 → 6854 H+ + 3427 ADP + 6854 phosphate + 3427 GDP + 85 tRNA(Val), cytoplasmic + 134 tRNA(Ile), cytoplasmic + 162 tRNA(Leu), cytoplasmic + 16 tRNA(Trp), cytoplasmic + 42 tRNA(Met), cytoplasmic + 56 tRNA(Cys), cytoplasmic + 56 tRNA(His), cytoplasmic + 68 tRNA(Tyr), cytoplasmic + 57 tRNA(Ala), cytoplasmic + 99 tRNA(Asn), cytoplasmic + 68 tRNA(Gln), cytoplasmic + 62 tRNA(Gly), cytoplasmic + 107 tRNA(Lys), cytoplasmic + 118 tRNA(Phe), cytoplasmic + 58 tRNA(Pro), cytoplasmic + 172 tRNA(Ser), cytoplasmic + 92 tRNA(Thr), cytoplasmic + 87 tRNA(Asp), cytoplasmic + 75 s_1583 + 99 s_1591 + KLMA 30210 peptide  (cytoplasm)

16215. r_KLMA_30248_peptide_translation
   419 ATP + 838 H2O + 419 GTP + 14 Val-tRNA(Val) + 13 Ile-tRNA(Ile) + 21 Leu-tRNA(Leu) + 3 Trp-tRNA(Trp) + 6 Met-tRNA(Met) + 5 Cys-tRNA(Cys) + His-tRNA(His) + 6 Tyr-tRNA(Tyr) + 9 Ala-tRNA(Ala) + 14 Asn-tRNA(Asn) + 6 Gln-tRNA(Gln) + 10 Gly-tRNA(Gly) + 14 Lys-tRNA(Lys) + 11 Phe-tRNA(Phe) + 7 Pro-tRNA(Pro) + 22 Ser-tRNA(Ser) + 16 Thr-tRNA(Thr) + 12 Asp-tRNA(Asp) + 7 s_0428 + 12 s_0748 → 838 H+ + 419 ADP + 838 phosphate + 419 GDP + 14 tRNA(Val), cytoplasmic + 13 tRNA(Ile), cytoplasmic + 21 tRNA(Leu), cytoplasmic + 3 tRNA(Trp), cytoplasmic + 6 tRNA(Met), cytoplasmic + 5 tRNA(Cys), cytoplasmic + tRNA(His), cytoplasmic + 6 tRNA(Tyr), cytoplasmic + 9 tRNA(Ala), cytoplasmic + 14 tRNA(Asn), cytoplasmic + 6 tRNA(Gln), cytoplasmic + 10 tRNA(Gly), cytoplasmic + 14 tRNA(Lys), cytoplasmic + 11 tRNA(Phe), cytoplasmic + 7 tRNA(Pro), cytoplasmic + 22 tRNA(Ser), cytoplasmic + 16 tRNA(Thr), cytoplasmic + 12 tRNA(Asp), cytoplasmic + 7 s_1583 + 12 s_1591 + KLMA 30248 peptide  (cytoplasm)

16216. r_KLMA_30270_peptide_translation
   1337 ATP + 2674 H2O + 1337 GTP + 30 Val-tRNA(Val) + 40 Ile-tRNA(Ile) + 65 Leu-tRNA(Leu) + 7 Trp-tRNA(Trp) + 8 Met-tRNA(Met) + 3 Cys-tRNA(Cys) + 14 His-tRNA(His) + 12 Tyr-tRNA(Tyr) + 32 Ala-tRNA(Ala) + 48 Asn-tRNA(Asn) + 35 Gln-tRNA(Gln) + 29 Gly-tRNA(Gly) + 44 Lys-tRNA(Lys) + 23 Phe-tRNA(Phe) + 26 Pro-tRNA(Pro) + 68 Ser-tRNA(Ser) + 33 Thr-tRNA(Thr) + 47 Asp-tRNA(Asp) + 36 s_0428 + 68 s_0748 → 2674 H+ + 1337 ADP + 2674 phosphate + 1337 GDP + 30 tRNA(Val), cytoplasmic + 40 tRNA(Ile), cytoplasmic + 65 tRNA(Leu), cytoplasmic + 7 tRNA(Trp), cytoplasmic + 8 tRNA(Met), cytoplasmic + 3 tRNA(Cys), cytoplasmic + 14 tRNA(His), cytoplasmic + 12 tRNA(Tyr), cytoplasmic + 32 tRNA(Ala), cytoplasmic + 48 tRNA(Asn), cytoplasmic + 35 tRNA(Gln), cytoplasmic + 29 tRNA(Gly), cytoplasmic + 44 tRNA(Lys), cytoplasmic + 23 tRNA(Phe), cytoplasmic + 26 tRNA(Pro), cytoplasmic + 68 tRNA(Ser), cytoplasmic + 33 tRNA(Thr), cytoplasmic + 47 tRNA(Asp), cytoplasmic + 36 s_1583 + 68 s_1591 + KLMA 30270 peptide  (cytoplasm)

16217. r_KLMA_30340_peptide_translation
   1287 ATP + 2574 H2O + 1287 GTP + 30 Val-tRNA(Val) + 33 Ile-tRNA(Ile) + 56 Leu-tRNA(Leu) + 4 Trp-tRNA(Trp) + 14 Met-tRNA(Met) + 3 Cys-tRNA(Cys) + 15 His-tRNA(His) + 16 Tyr-tRNA(Tyr) + 28 Ala-tRNA(Ala) + 33 Asn-tRNA(Asn) + 25 Gln-tRNA(Gln) + 21 Gly-tRNA(Gly) + 66 Lys-tRNA(Lys) + 24 Phe-tRNA(Phe) + 47 Pro-tRNA(Pro) + 80 Ser-tRNA(Ser) + 38 Thr-tRNA(Thr) + 39 Asp-tRNA(Asp) + 18 s_0428 + 53 s_0748 → 2574 H+ + 1287 ADP + 2574 phosphate + 1287 GDP + 30 tRNA(Val), cytoplasmic + 33 tRNA(Ile), cytoplasmic + 56 tRNA(Leu), cytoplasmic + 4 tRNA(Trp), cytoplasmic + 14 tRNA(Met), cytoplasmic + 3 tRNA(Cys), cytoplasmic + 15 tRNA(His), cytoplasmic + 16 tRNA(Tyr), cytoplasmic + 28 tRNA(Ala), cytoplasmic + 33 tRNA(Asn), cytoplasmic + 25 tRNA(Gln), cytoplasmic + 21 tRNA(Gly), cytoplasmic + 66 tRNA(Lys), cytoplasmic + 24 tRNA(Phe), cytoplasmic + 47 tRNA(Pro), cytoplasmic + 80 tRNA(Ser), cytoplasmic + 38 tRNA(Thr), cytoplasmic + 39 tRNA(Asp), cytoplasmic + 18 s_1583 + 53 s_1591 + KLMA 30340 peptide  (cytoplasm)

16218. r_KLMA_30417_peptide_translation
   1221 ATP + 2442 H2O + 1221 GTP + 45 Val-tRNA(Val) + 26 Ile-tRNA(Ile) + 60 Leu-tRNA(Leu) + 5 Trp-tRNA(Trp) + 13 Met-tRNA(Met) + 4 Cys-tRNA(Cys) + 9 His-tRNA(His) + 14 Tyr-tRNA(Tyr) + 34 Ala-tRNA(Ala) + 46 Asn-tRNA(Asn) + 32 Gln-tRNA(Gln) + 36 Gly-tRNA(Gly) + 59 Lys-tRNA(Lys) + 29 Phe-tRNA(Phe) + 14 Pro-tRNA(Pro) + 67 Ser-tRNA(Ser) + 31 Thr-tRNA(Thr) + 37 Asp-tRNA(Asp) + 14 s_0428 + 35 s_0748 → 2442 H+ + 1221 ADP + 2442 phosphate + 1221 GDP + 45 tRNA(Val), cytoplasmic + 26 tRNA(Ile), cytoplasmic + 60 tRNA(Leu), cytoplasmic + 5 tRNA(Trp), cytoplasmic + 13 tRNA(Met), cytoplasmic + 4 tRNA(Cys), cytoplasmic + 9 tRNA(His), cytoplasmic + 14 tRNA(Tyr), cytoplasmic + 34 tRNA(Ala), cytoplasmic + 46 tRNA(Asn), cytoplasmic + 32 tRNA(Gln), cytoplasmic + 36 tRNA(Gly), cytoplasmic + 59 tRNA(Lys), cytoplasmic + 29 tRNA(Phe), cytoplasmic + 14 tRNA(Pro), cytoplasmic + 67 tRNA(Ser), cytoplasmic + 31 tRNA(Thr), cytoplasmic + 37 tRNA(Asp), cytoplasmic + 14 s_1583 + 35 s_1591 + KLMA 30417 peptide  (cytoplasm)

16219. r_KLMA_30428_peptide_translation
   1329 ATP + 2658 H2O + 1329 GTP + 41 Val-tRNA(Val) + 45 Ile-tRNA(Ile) + 58 Leu-tRNA(Leu) + 10 Trp-tRNA(Trp) + 18 Met-tRNA(Met) + 16 Cys-tRNA(Cys) + 11 His-tRNA(His) + 29 Tyr-tRNA(Tyr) + 34 Ala-tRNA(Ala) + 36 Asn-tRNA(Asn) + 14 Gln-tRNA(Gln) + 35 Gly-tRNA(Gly) + 50 Lys-tRNA(Lys) + 34 Phe-tRNA(Phe) + 31 Pro-tRNA(Pro) + 63 Ser-tRNA(Ser) + 37 Thr-tRNA(Thr) + 43 Asp-tRNA(Asp) + 27 s_0428 + 32 s_0748 → 2658 H+ + 1329 ADP + 2658 phosphate + 1329 GDP + 41 tRNA(Val), cytoplasmic + 45 tRNA(Ile), cytoplasmic + 58 tRNA(Leu), cytoplasmic + 10 tRNA(Trp), cytoplasmic + 18 tRNA(Met), cytoplasmic + 16 tRNA(Cys), cytoplasmic + 11 tRNA(His), cytoplasmic + 29 tRNA(Tyr), cytoplasmic + 34 tRNA(Ala), cytoplasmic + 36 tRNA(Asn), cytoplasmic + 14 tRNA(Gln), cytoplasmic + 35 tRNA(Gly), cytoplasmic + 50 tRNA(Lys), cytoplasmic + 34 tRNA(Phe), cytoplasmic + 31 tRNA(Pro), cytoplasmic + 63 tRNA(Ser), cytoplasmic + 37 tRNA(Thr), cytoplasmic + 43 tRNA(Asp), cytoplasmic + 27 s_1583 + 32 s_1591 + KLMA 30428 peptide  (cytoplasm)

16220. r_KLMA_30483_peptide_translation
   677 ATP + 1354 H2O + 677 GTP + 17 Val-tRNA(Val) + 23 Ile-tRNA(Ile) + 29 Leu-tRNA(Leu) + Trp-tRNA(Trp) + 9 Met-tRNA(Met) + Cys-tRNA(Cys) + 4 His-tRNA(His) + 11 Tyr-tRNA(Tyr) + 28 Ala-tRNA(Ala) + 19 Asn-tRNA(Asn) + 18 Gln-tRNA(Gln) + 21 Gly-tRNA(Gly) + 23 Lys-tRNA(Lys) + 18 Phe-tRNA(Phe) + 16 Pro-tRNA(Pro) + 37 Ser-tRNA(Ser) + 25 Thr-tRNA(Thr) + 9 Asp-tRNA(Asp) + 9 s_0428 + 20 s_0748 → 1354 H+ + 677 ADP + 1354 phosphate + 677 GDP + 17 tRNA(Val), cytoplasmic + 23 tRNA(Ile), cytoplasmic + 29 tRNA(Leu), cytoplasmic + tRNA(Trp), cytoplasmic + 9 tRNA(Met), cytoplasmic + tRNA(Cys), cytoplasmic + 4 tRNA(His), cytoplasmic + 11 tRNA(Tyr), cytoplasmic + 28 tRNA(Ala), cytoplasmic + 19 tRNA(Asn), cytoplasmic + 18 tRNA(Gln), cytoplasmic + 21 tRNA(Gly), cytoplasmic + 23 tRNA(Lys), cytoplasmic + 18 tRNA(Phe), cytoplasmic + 16 tRNA(Pro), cytoplasmic + 37 tRNA(Ser), cytoplasmic + 25 tRNA(Thr), cytoplasmic + 9 tRNA(Asp), cytoplasmic + 9 s_1583 + 20 s_1591 + KLMA 30483 peptide  (cytoplasm)

16221. r_KLMA_30484_peptide_translation
   589 ATP + 1178 H2O + 589 GTP + 15 Val-tRNA(Val) + 10 Ile-tRNA(Ile) + 41 Leu-tRNA(Leu) + Trp-tRNA(Trp) + 3 Met-tRNA(Met) + Cys-tRNA(Cys) + 3 His-tRNA(His) + 13 Tyr-tRNA(Tyr) + 32 Ala-tRNA(Ala) + 17 Asn-tRNA(Asn) + 20 Gln-tRNA(Gln) + 8 Gly-tRNA(Gly) + 16 Lys-tRNA(Lys) + 16 Phe-tRNA(Phe) + 8 Pro-tRNA(Pro) + 24 Ser-tRNA(Ser) + 24 Thr-tRNA(Thr) + 20 Asp-tRNA(Asp) + 3 s_0428 + 19 s_0748 → 1178 H+ + 589 ADP + 1178 phosphate + 589 GDP + 15 tRNA(Val), cytoplasmic + 10 tRNA(Ile), cytoplasmic + 41 tRNA(Leu), cytoplasmic + tRNA(Trp), cytoplasmic + 3 tRNA(Met), cytoplasmic + tRNA(Cys), cytoplasmic + 3 tRNA(His), cytoplasmic + 13 tRNA(Tyr), cytoplasmic + 32 tRNA(Ala), cytoplasmic + 17 tRNA(Asn), cytoplasmic + 20 tRNA(Gln), cytoplasmic + 8 tRNA(Gly), cytoplasmic + 16 tRNA(Lys), cytoplasmic + 16 tRNA(Phe), cytoplasmic + 8 tRNA(Pro), cytoplasmic + 24 tRNA(Ser), cytoplasmic + 24 tRNA(Thr), cytoplasmic + 20 tRNA(Asp), cytoplasmic + 3 s_1583 + 19 s_1591 + KLMA 30484 peptide  (cytoplasm)

16222. r_KLMA_30502_peptide_translation
   2017 ATP + 4034 H2O + 2017 GTP + 89 Val-tRNA(Val) + 68 Ile-tRNA(Ile) + 61 Leu-tRNA(Leu) + Trp-tRNA(Trp) + 13 Met-tRNA(Met) + 3 Cys-tRNA(Cys) + 17 His-tRNA(His) + 17 Tyr-tRNA(Tyr) + 67 Ala-tRNA(Ala) + 49 Asn-tRNA(Asn) + 22 Gln-tRNA(Gln) + 31 Gly-tRNA(Gly) + 64 Lys-tRNA(Lys) + 21 Phe-tRNA(Phe) + 29 Pro-tRNA(Pro) + 153 Ser-tRNA(Ser) + 122 Thr-tRNA(Thr) + 59 Asp-tRNA(Asp) + 15 s_0428 + 107 s_0748 → 4034 H+ + 2017 ADP + 4034 phosphate + 2017 GDP + 89 tRNA(Val), cytoplasmic + 68 tRNA(Ile), cytoplasmic + 61 tRNA(Leu), cytoplasmic + tRNA(Trp), cytoplasmic + 13 tRNA(Met), cytoplasmic + 3 tRNA(Cys), cytoplasmic + 17 tRNA(His), cytoplasmic + 17 tRNA(Tyr), cytoplasmic + 67 tRNA(Ala), cytoplasmic + 49 tRNA(Asn), cytoplasmic + 22 tRNA(Gln), cytoplasmic + 31 tRNA(Gly), cytoplasmic + 64 tRNA(Lys), cytoplasmic + 21 tRNA(Phe), cytoplasmic + 29 tRNA(Pro), cytoplasmic + 153 tRNA(Ser), cytoplasmic + 122 tRNA(Thr), cytoplasmic + 59 tRNA(Asp), cytoplasmic + 15 s_1583 + 107 s_1591 + KLMA 30502 peptide  (cytoplasm)

16223. r_KLMA_30512_peptide_translation
   665 ATP + 1330 H2O + 665 GTP + 20 Val-tRNA(Val) + 18 Ile-tRNA(Ile) + 32 Leu-tRNA(Leu) + 14 Trp-tRNA(Trp) + 9 Met-tRNA(Met) + 4 Cys-tRNA(Cys) + 7 His-tRNA(His) + 18 Tyr-tRNA(Tyr) + 17 Ala-tRNA(Ala) + 14 Asn-tRNA(Asn) + 11 Gln-tRNA(Gln) + 18 Gly-tRNA(Gly) + 18 Lys-tRNA(Lys) + 21 Phe-tRNA(Phe) + 12 Pro-tRNA(Pro) + 21 Ser-tRNA(Ser) + 9 Thr-tRNA(Thr) + 22 Asp-tRNA(Asp) + 19 s_0428 + 28 s_0748 → 1330 H+ + 665 ADP + 1330 phosphate + 665 GDP + 20 tRNA(Val), cytoplasmic + 18 tRNA(Ile), cytoplasmic + 32 tRNA(Leu), cytoplasmic + 14 tRNA(Trp), cytoplasmic + 9 tRNA(Met), cytoplasmic + 4 tRNA(Cys), cytoplasmic + 7 tRNA(His), cytoplasmic + 18 tRNA(Tyr), cytoplasmic + 17 tRNA(Ala), cytoplasmic + 14 tRNA(Asn), cytoplasmic + 11 tRNA(Gln), cytoplasmic + 18 tRNA(Gly), cytoplasmic + 18 tRNA(Lys), cytoplasmic + 21 tRNA(Phe), cytoplasmic + 12 tRNA(Pro), cytoplasmic + 21 tRNA(Ser), cytoplasmic + 9 tRNA(Thr), cytoplasmic + 22 tRNA(Asp), cytoplasmic + 19 s_1583 + 28 s_1591 + KLMA 30512 peptide  (cytoplasm)

16224. r_KLMA_30519_peptide_translation
   1947 ATP + 3894 H2O + 1947 GTP + 76 Val-tRNA(Val) + 77 Ile-tRNA(Ile) + 116 Leu-tRNA(Leu) + 5 Trp-tRNA(Trp) + 17 Met-tRNA(Met) + 8 Cys-tRNA(Cys) + 18 His-tRNA(His) + 28 Tyr-tRNA(Tyr) + 63 Ala-tRNA(Ala) + 50 Asn-tRNA(Asn) + 28 Gln-tRNA(Gln) + 36 Gly-tRNA(Gly) + 74 Lys-tRNA(Lys) + 26 Phe-tRNA(Phe) + 30 Pro-tRNA(Pro) + 79 Ser-tRNA(Ser) + 60 Thr-tRNA(Thr) + 63 Asp-tRNA(Asp) + 42 s_0428 + 77 s_0748 → 3894 H+ + 1947 ADP + 3894 phosphate + 1947 GDP + 76 tRNA(Val), cytoplasmic + 77 tRNA(Ile), cytoplasmic + 116 tRNA(Leu), cytoplasmic + 5 tRNA(Trp), cytoplasmic + 17 tRNA(Met), cytoplasmic + 8 tRNA(Cys), cytoplasmic + 18 tRNA(His), cytoplasmic + 28 tRNA(Tyr), cytoplasmic + 63 tRNA(Ala), cytoplasmic + 50 tRNA(Asn), cytoplasmic + 28 tRNA(Gln), cytoplasmic + 36 tRNA(Gly), cytoplasmic + 74 tRNA(Lys), cytoplasmic + 26 tRNA(Phe), cytoplasmic + 30 tRNA(Pro), cytoplasmic + 79 tRNA(Ser), cytoplasmic + 60 tRNA(Thr), cytoplasmic + 63 tRNA(Asp), cytoplasmic + 42 s_1583 + 77 s_1591 + KLMA 30519 peptide  (cytoplasm)

16225. r_KLMA_30546_peptide_translation
   1091 ATP + 2182 H2O + 1091 GTP + 45 Val-tRNA(Val) + 35 Ile-tRNA(Ile) + 51 Leu-tRNA(Leu) + Trp-tRNA(Trp) + 4 Met-tRNA(Met) + 3 Cys-tRNA(Cys) + 11 His-tRNA(His) + 10 Tyr-tRNA(Tyr) + 57 Ala-tRNA(Ala) + 30 Asn-tRNA(Asn) + 11 Gln-tRNA(Gln) + 29 Gly-tRNA(Gly) + 47 Lys-tRNA(Lys) + 22 Phe-tRNA(Phe) + 22 Pro-tRNA(Pro) + 37 Ser-tRNA(Ser) + 28 Thr-tRNA(Thr) + 48 Asp-tRNA(Asp) + 13 s_0428 + 41 s_0748 → 2182 H+ + 1091 ADP + 2182 phosphate + 1091 GDP + 45 tRNA(Val), cytoplasmic + 35 tRNA(Ile), cytoplasmic + 51 tRNA(Leu), cytoplasmic + tRNA(Trp), cytoplasmic + 4 tRNA(Met), cytoplasmic + 3 tRNA(Cys), cytoplasmic + 11 tRNA(His), cytoplasmic + 10 tRNA(Tyr), cytoplasmic + 57 tRNA(Ala), cytoplasmic + 30 tRNA(Asn), cytoplasmic + 11 tRNA(Gln), cytoplasmic + 29 tRNA(Gly), cytoplasmic + 47 tRNA(Lys), cytoplasmic + 22 tRNA(Phe), cytoplasmic + 22 tRNA(Pro), cytoplasmic + 37 tRNA(Ser), cytoplasmic + 28 tRNA(Thr), cytoplasmic + 48 tRNA(Asp), cytoplasmic + 13 s_1583 + 41 s_1591 + KLMA 30546 peptide  (cytoplasm)

16226. r_KLMA_30694_peptide_translation
   1723 ATP + 3446 H2O + 1723 GTP + 35 Val-tRNA(Val) + 76 Ile-tRNA(Ile) + 106 Leu-tRNA(Leu) + 6 Trp-tRNA(Trp) + 20 Met-tRNA(Met) + 5 Cys-tRNA(Cys) + 14 His-tRNA(His) + 28 Tyr-tRNA(Tyr) + 26 Ala-tRNA(Ala) + 51 Asn-tRNA(Asn) + 41 Gln-tRNA(Gln) + 15 Gly-tRNA(Gly) + 70 Lys-tRNA(Lys) + 55 Phe-tRNA(Phe) + 24 Pro-tRNA(Pro) + 84 Ser-tRNA(Ser) + 46 Thr-tRNA(Thr) + 67 Asp-tRNA(Asp) + 25 s_0428 + 67 s_0748 → 3446 H+ + 1723 ADP + 3446 phosphate + 1723 GDP + 35 tRNA(Val), cytoplasmic + 76 tRNA(Ile), cytoplasmic + 106 tRNA(Leu), cytoplasmic + 6 tRNA(Trp), cytoplasmic + 20 tRNA(Met), cytoplasmic + 5 tRNA(Cys), cytoplasmic + 14 tRNA(His), cytoplasmic + 28 tRNA(Tyr), cytoplasmic + 26 tRNA(Ala), cytoplasmic + 51 tRNA(Asn), cytoplasmic + 41 tRNA(Gln), cytoplasmic + 15 tRNA(Gly), cytoplasmic + 70 tRNA(Lys), cytoplasmic + 55 tRNA(Phe), cytoplasmic + 24 tRNA(Pro), cytoplasmic + 84 tRNA(Ser), cytoplasmic + 46 tRNA(Thr), cytoplasmic + 67 tRNA(Asp), cytoplasmic + 25 s_1583 + 67 s_1591 + KLMA 30694 peptide  (cytoplasm)

16227. r_KLMA_40137_peptide_translation
   1163 ATP + 2326 H2O + 1163 GTP + 42 Val-tRNA(Val) + 44 Ile-tRNA(Ile) + 77 Leu-tRNA(Leu) + 15 Trp-tRNA(Trp) + 11 Met-tRNA(Met) + 6 Cys-tRNA(Cys) + 10 His-tRNA(His) + 26 Tyr-tRNA(Tyr) + 45 Ala-tRNA(Ala) + 29 Asn-tRNA(Asn) + 17 Gln-tRNA(Gln) + 36 Gly-tRNA(Gly) + 24 Lys-tRNA(Lys) + 32 Phe-tRNA(Phe) + 23 Pro-tRNA(Pro) + 41 Ser-tRNA(Ser) + 33 Thr-tRNA(Thr) + 23 Asp-tRNA(Asp) + 23 s_0428 + 24 s_0748 → 2326 H+ + 1163 ADP + 2326 phosphate + 1163 GDP + 42 tRNA(Val), cytoplasmic + 44 tRNA(Ile), cytoplasmic + 77 tRNA(Leu), cytoplasmic + 15 tRNA(Trp), cytoplasmic + 11 tRNA(Met), cytoplasmic + 6 tRNA(Cys), cytoplasmic + 10 tRNA(His), cytoplasmic + 26 tRNA(Tyr), cytoplasmic + 45 tRNA(Ala), cytoplasmic + 29 tRNA(Asn), cytoplasmic + 17 tRNA(Gln), cytoplasmic + 36 tRNA(Gly), cytoplasmic + 24 tRNA(Lys), cytoplasmic + 32 tRNA(Phe), cytoplasmic + 23 tRNA(Pro), cytoplasmic + 41 tRNA(Ser), cytoplasmic + 33 tRNA(Thr), cytoplasmic + 23 tRNA(Asp), cytoplasmic + 23 s_1583 + 24 s_1591 + KLMA 40137 peptide  (cytoplasm)

16228. r_KLMA_40185_peptide_translation
   607 ATP + 1214 H2O + 607 GTP + 13 Val-tRNA(Val) + 15 Ile-tRNA(Ile) + 39 Leu-tRNA(Leu) + 3 Trp-tRNA(Trp) + 7 Met-tRNA(Met) + 2 Cys-tRNA(Cys) + 6 His-tRNA(His) + 19 Tyr-tRNA(Tyr) + 20 Ala-tRNA(Ala) + 13 Asn-tRNA(Asn) + 12 Gln-tRNA(Gln) + 21 Gly-tRNA(Gly) + 20 Lys-tRNA(Lys) + 18 Phe-tRNA(Phe) + 5 Pro-tRNA(Pro) + 24 Ser-tRNA(Ser) + 12 Thr-tRNA(Thr) + 19 Asp-tRNA(Asp) + 13 s_0428 + 22 s_0748 → 1214 H+ + 607 ADP + 1214 phosphate + 607 GDP + 13 tRNA(Val), cytoplasmic + 15 tRNA(Ile), cytoplasmic + 39 tRNA(Leu), cytoplasmic + 3 tRNA(Trp), cytoplasmic + 7 tRNA(Met), cytoplasmic + 2 tRNA(Cys), cytoplasmic + 6 tRNA(His), cytoplasmic + 19 tRNA(Tyr), cytoplasmic + 20 tRNA(Ala), cytoplasmic + 13 tRNA(Asn), cytoplasmic + 12 tRNA(Gln), cytoplasmic + 21 tRNA(Gly), cytoplasmic + 20 tRNA(Lys), cytoplasmic + 18 tRNA(Phe), cytoplasmic + 5 tRNA(Pro), cytoplasmic + 24 tRNA(Ser), cytoplasmic + 12 tRNA(Thr), cytoplasmic + 19 tRNA(Asp), cytoplasmic + 13 s_1583 + 22 s_1591 + KLMA 40185 peptide  (cytoplasm)

16229. r_KLMA_40289_peptide_translation
   315 ATP + 630 H2O + 315 GTP + 9 Val-tRNA(Val) + 16 Ile-tRNA(Ile) + 15 Leu-tRNA(Leu) + Trp-tRNA(Trp) + 8 Met-tRNA(Met) + 3 Cys-tRNA(Cys) + 3 His-tRNA(His) + 7 Tyr-tRNA(Tyr) + 7 Ala-tRNA(Ala) + 5 Asn-tRNA(Asn) + 6 Gln-tRNA(Gln) + 4 Gly-tRNA(Gly) + 11 Lys-tRNA(Lys) + 6 Phe-tRNA(Phe) + Pro-tRNA(Pro) + 14 Ser-tRNA(Ser) + 9 Thr-tRNA(Thr) + 12 Asp-tRNA(Asp) + 8 s_0428 + 12 s_0748 → 630 H+ + 315 ADP + 630 phosphate + 315 GDP + 9 tRNA(Val), cytoplasmic + 16 tRNA(Ile), cytoplasmic + 15 tRNA(Leu), cytoplasmic + tRNA(Trp), cytoplasmic + 8 tRNA(Met), cytoplasmic + 3 tRNA(Cys), cytoplasmic + 3 tRNA(His), cytoplasmic + 7 tRNA(Tyr), cytoplasmic + 7 tRNA(Ala), cytoplasmic + 5 tRNA(Asn), cytoplasmic + 6 tRNA(Gln), cytoplasmic + 4 tRNA(Gly), cytoplasmic + 11 tRNA(Lys), cytoplasmic + 6 tRNA(Phe), cytoplasmic + tRNA(Pro), cytoplasmic + 14 tRNA(Ser), cytoplasmic + 9 tRNA(Thr), cytoplasmic + 12 tRNA(Asp), cytoplasmic + 8 s_1583 + 12 s_1591 + KLMA 40289 peptide  (cytoplasm)

16230. r_KLMA_40330_peptide_translation
   381 ATP + 762 H2O + 381 GTP + 12 Val-tRNA(Val) + 14 Ile-tRNA(Ile) + 26 Leu-tRNA(Leu) + Trp-tRNA(Trp) + 4 Met-tRNA(Met) + 5 His-tRNA(His) + 6 Tyr-tRNA(Tyr) + 12 Ala-tRNA(Ala) + 9 Asn-tRNA(Asn) + 6 Gln-tRNA(Gln) + 12 Gly-tRNA(Gly) + 14 Lys-tRNA(Lys) + 7 Phe-tRNA(Phe) + 7 Pro-tRNA(Pro) + 13 Ser-tRNA(Ser) + 7 Thr-tRNA(Thr) + 15 Asp-tRNA(Asp) + 5 s_0428 + 15 s_0748 → 762 H+ + 381 ADP + 762 phosphate + 381 GDP + 12 tRNA(Val), cytoplasmic + 14 tRNA(Ile), cytoplasmic + 26 tRNA(Leu), cytoplasmic + tRNA(Trp), cytoplasmic + 4 tRNA(Met), cytoplasmic + 5 tRNA(His), cytoplasmic + 6 tRNA(Tyr), cytoplasmic + 12 tRNA(Ala), cytoplasmic + 9 tRNA(Asn), cytoplasmic + 6 tRNA(Gln), cytoplasmic + 12 tRNA(Gly), cytoplasmic + 14 tRNA(Lys), cytoplasmic + 7 tRNA(Phe), cytoplasmic + 7 tRNA(Pro), cytoplasmic + 13 tRNA(Ser), cytoplasmic + 7 tRNA(Thr), cytoplasmic + 15 tRNA(Asp), cytoplasmic + 5 s_1583 + 15 s_1591 + KLMA 40330 peptide  (cytoplasm)

16231. r_KLMA_40380_peptide_translation
   333 ATP + 666 H2O + 333 GTP + 7 Val-tRNA(Val) + 11 Ile-tRNA(Ile) + 20 Leu-tRNA(Leu) + 3 Trp-tRNA(Trp) + 5 Met-tRNA(Met) + 5 Cys-tRNA(Cys) + 3 His-tRNA(His) + 4 Tyr-tRNA(Tyr) + 5 Ala-tRNA(Ala) + 10 Asn-tRNA(Asn) + 6 Gln-tRNA(Gln) + 8 Gly-tRNA(Gly) + 10 Lys-tRNA(Lys) + 6 Phe-tRNA(Phe) + 16 Pro-tRNA(Pro) + 16 Ser-tRNA(Ser) + 3 Thr-tRNA(Thr) + 10 Asp-tRNA(Asp) + 6 s_0428 + 12 s_0748 → 666 H+ + 333 ADP + 666 phosphate + 333 GDP + 7 tRNA(Val), cytoplasmic + 11 tRNA(Ile), cytoplasmic + 20 tRNA(Leu), cytoplasmic + 3 tRNA(Trp), cytoplasmic + 5 tRNA(Met), cytoplasmic + 5 tRNA(Cys), cytoplasmic + 3 tRNA(His), cytoplasmic + 4 tRNA(Tyr), cytoplasmic + 5 tRNA(Ala), cytoplasmic + 10 tRNA(Asn), cytoplasmic + 6 tRNA(Gln), cytoplasmic + 8 tRNA(Gly), cytoplasmic + 10 tRNA(Lys), cytoplasmic + 6 tRNA(Phe), cytoplasmic + 16 tRNA(Pro), cytoplasmic + 16 tRNA(Ser), cytoplasmic + 3 tRNA(Thr), cytoplasmic + 10 tRNA(Asp), cytoplasmic + 6 s_1583 + 12 s_1591 + KLMA 40380 peptide  (cytoplasm)

16232. r_KLMA_40448_peptide_translation
   293 ATP + 586 H2O + 293 GTP + 7 Val-tRNA(Val) + 14 Ile-tRNA(Ile) + 15 Leu-tRNA(Leu) + 2 Trp-tRNA(Trp) + 6 Met-tRNA(Met) + 3 Cys-tRNA(Cys) + 8 His-tRNA(His) + 7 Tyr-tRNA(Tyr) + 6 Ala-tRNA(Ala) + 7 Asn-tRNA(Asn) + 3 Gln-tRNA(Gln) + 5 Gly-tRNA(Gly) + 12 Lys-tRNA(Lys) + 6 Phe-tRNA(Phe) + 3 Pro-tRNA(Pro) + 11 Ser-tRNA(Ser) + 11 Thr-tRNA(Thr) + 7 Asp-tRNA(Asp) + 6 s_0428 + 7 s_0748 → 586 H+ + 293 ADP + 586 phosphate + 293 GDP + 7 tRNA(Val), cytoplasmic + 14 tRNA(Ile), cytoplasmic + 15 tRNA(Leu), cytoplasmic + 2 tRNA(Trp), cytoplasmic + 6 tRNA(Met), cytoplasmic + 3 tRNA(Cys), cytoplasmic + 8 tRNA(His), cytoplasmic + 7 tRNA(Tyr), cytoplasmic + 6 tRNA(Ala), cytoplasmic + 7 tRNA(Asn), cytoplasmic + 3 tRNA(Gln), cytoplasmic + 5 tRNA(Gly), cytoplasmic + 12 tRNA(Lys), cytoplasmic + 6 tRNA(Phe), cytoplasmic + 3 tRNA(Pro), cytoplasmic + 11 tRNA(Ser), cytoplasmic + 11 tRNA(Thr), cytoplasmic + 7 tRNA(Asp), cytoplasmic + 6 s_1583 + 7 s_1591 + KLMA 40448 peptide  (cytoplasm)

16233. r_KLMA_40481_peptide_translation
   1563 ATP + 3126 H2O + 1563 GTP + 41 Val-tRNA(Val) + 37 Ile-tRNA(Ile) + 91 Leu-tRNA(Leu) + 16 Trp-tRNA(Trp) + 21 Met-tRNA(Met) + 10 Cys-tRNA(Cys) + 16 His-tRNA(His) + 39 Tyr-tRNA(Tyr) + 35 Ala-tRNA(Ala) + 42 Asn-tRNA(Asn) + 19 Gln-tRNA(Gln) + 43 Gly-tRNA(Gly) + 49 Lys-tRNA(Lys) + 45 Phe-tRNA(Phe) + 36 Pro-tRNA(Pro) + 59 Ser-tRNA(Ser) + 57 Thr-tRNA(Thr) + 48 Asp-tRNA(Asp) + 38 s_0428 + 39 s_0748 → 3126 H+ + 1563 ADP + 3126 phosphate + 1563 GDP + 41 tRNA(Val), cytoplasmic + 37 tRNA(Ile), cytoplasmic + 91 tRNA(Leu), cytoplasmic + 16 tRNA(Trp), cytoplasmic + 21 tRNA(Met), cytoplasmic + 10 tRNA(Cys), cytoplasmic + 16 tRNA(His), cytoplasmic + 39 tRNA(Tyr), cytoplasmic + 35 tRNA(Ala), cytoplasmic + 42 tRNA(Asn), cytoplasmic + 19 tRNA(Gln), cytoplasmic + 43 tRNA(Gly), cytoplasmic + 49 tRNA(Lys), cytoplasmic + 45 tRNA(Phe), cytoplasmic + 36 tRNA(Pro), cytoplasmic + 59 tRNA(Ser), cytoplasmic + 57 tRNA(Thr), cytoplasmic + 48 tRNA(Asp), cytoplasmic + 38 s_1583 + 39 s_1591 + KLMA 40481 peptide  (cytoplasm)

16234. r_KLMA_40545_peptide_translation
   1277 ATP + 2554 H2O + 1277 GTP + 30 Val-tRNA(Val) + 43 Ile-tRNA(Ile) + 70 Leu-tRNA(Leu) + 4 Trp-tRNA(Trp) + 7 Met-tRNA(Met) + 5 Cys-tRNA(Cys) + 12 His-tRNA(His) + 27 Tyr-tRNA(Tyr) + 40 Ala-tRNA(Ala) + 36 Asn-tRNA(Asn) + 20 Gln-tRNA(Gln) + 17 Gly-tRNA(Gly) + 84 Lys-tRNA(Lys) + 23 Phe-tRNA(Phe) + 20 Pro-tRNA(Pro) + 57 Ser-tRNA(Ser) + 28 Thr-tRNA(Thr) + 45 Asp-tRNA(Asp) + 22 s_0428 + 48 s_0748 → 2554 H+ + 1277 ADP + 2554 phosphate + 1277 GDP + 30 tRNA(Val), cytoplasmic + 43 tRNA(Ile), cytoplasmic + 70 tRNA(Leu), cytoplasmic + 4 tRNA(Trp), cytoplasmic + 7 tRNA(Met), cytoplasmic + 5 tRNA(Cys), cytoplasmic + 12 tRNA(His), cytoplasmic + 27 tRNA(Tyr), cytoplasmic + 40 tRNA(Ala), cytoplasmic + 36 tRNA(Asn), cytoplasmic + 20 tRNA(Gln), cytoplasmic + 17 tRNA(Gly), cytoplasmic + 84 tRNA(Lys), cytoplasmic + 23 tRNA(Phe), cytoplasmic + 20 tRNA(Pro), cytoplasmic + 57 tRNA(Ser), cytoplasmic + 28 tRNA(Thr), cytoplasmic + 45 tRNA(Asp), cytoplasmic + 22 s_1583 + 48 s_1591 + KLMA 40545 peptide  (cytoplasm)

16235. r_KLMA_40560_peptide_translation
   1777 ATP + 3554 H2O + 1777 GTP + 64 Val-tRNA(Val) + 50 Ile-tRNA(Ile) + 81 Leu-tRNA(Leu) + 19 Trp-tRNA(Trp) + 6 Met-tRNA(Met) + 7 Cys-tRNA(Cys) + 14 His-tRNA(His) + 33 Tyr-tRNA(Tyr) + 56 Ala-tRNA(Ala) + 43 Asn-tRNA(Asn) + 25 Gln-tRNA(Gln) + 66 Gly-tRNA(Gly) + 64 Lys-tRNA(Lys) + 45 Phe-tRNA(Phe) + 33 Pro-tRNA(Pro) + 55 Ser-tRNA(Ser) + 51 Thr-tRNA(Thr) + 66 Asp-tRNA(Asp) + 27 s_0428 + 83 s_0748 → 3554 H+ + 1777 ADP + 3554 phosphate + 1777 GDP + 64 tRNA(Val), cytoplasmic + 50 tRNA(Ile), cytoplasmic + 81 tRNA(Leu), cytoplasmic + 19 tRNA(Trp), cytoplasmic + 6 tRNA(Met), cytoplasmic + 7 tRNA(Cys), cytoplasmic + 14 tRNA(His), cytoplasmic + 33 tRNA(Tyr), cytoplasmic + 56 tRNA(Ala), cytoplasmic + 43 tRNA(Asn), cytoplasmic + 25 tRNA(Gln), cytoplasmic + 66 tRNA(Gly), cytoplasmic + 64 tRNA(Lys), cytoplasmic + 45 tRNA(Phe), cytoplasmic + 33 tRNA(Pro), cytoplasmic + 55 tRNA(Ser), cytoplasmic + 51 tRNA(Thr), cytoplasmic + 66 tRNA(Asp), cytoplasmic + 27 s_1583 + 83 s_1591 + KLMA 40560 peptide  (cytoplasm)

16236. r_KLMA_40599_peptide_translation
   1069 ATP + 2138 H2O + 1069 GTP + 44 Val-tRNA(Val) + 36 Ile-tRNA(Ile) + 64 Leu-tRNA(Leu) + 7 Trp-tRNA(Trp) + 12 Met-tRNA(Met) + 3 Cys-tRNA(Cys) + 10 His-tRNA(His) + 17 Tyr-tRNA(Tyr) + 20 Ala-tRNA(Ala) + 40 Asn-tRNA(Asn) + 21 Gln-tRNA(Gln) + 19 Gly-tRNA(Gly) + 26 Lys-tRNA(Lys) + 24 Phe-tRNA(Phe) + 27 Pro-tRNA(Pro) + 49 Ser-tRNA(Ser) + 28 Thr-tRNA(Thr) + 32 Asp-tRNA(Asp) + 19 s_0428 + 36 s_0748 → 2138 H+ + 1069 ADP + 2138 phosphate + 1069 GDP + 44 tRNA(Val), cytoplasmic + 36 tRNA(Ile), cytoplasmic + 64 tRNA(Leu), cytoplasmic + 7 tRNA(Trp), cytoplasmic + 12 tRNA(Met), cytoplasmic + 3 tRNA(Cys), cytoplasmic + 10 tRNA(His), cytoplasmic + 17 tRNA(Tyr), cytoplasmic + 20 tRNA(Ala), cytoplasmic + 40 tRNA(Asn), cytoplasmic + 21 tRNA(Gln), cytoplasmic + 19 tRNA(Gly), cytoplasmic + 26 tRNA(Lys), cytoplasmic + 24 tRNA(Phe), cytoplasmic + 27 tRNA(Pro), cytoplasmic + 49 tRNA(Ser), cytoplasmic + 28 tRNA(Thr), cytoplasmic + 32 tRNA(Asp), cytoplasmic + 19 s_1583 + 36 s_1591 + KLMA 40599 peptide  (cytoplasm)